Galactose metabolism in Saccharomyces cerevisiae S288C
Subsystem of 160422_test (tlawrence3/Tasmanian-Devil), a genome-scale metabolic model of Saccharomyces cerevisiae S288C. It holds 4 reactions and 5 genes.
The model file names no subsystems; reactions are grouped by the subsystem or pathway that their identifiers have in BiGG, VMH, KEGG or MetaCyc, so a group may be only a fragment of its pathway.

1. R_GALK
   ATP + D_Galactose → ADP + alpha D Galactose 1 phosphate + H  (cytosol)
   Genes: GAL1 [YBR020W]

2. Galactose 1 phosphate uridylyltransferase (R_GALT), EC 2.7.7.10, 2.7.7.64
   alpha D Galactose 1 phosphate + H + UTP ⇌ Diphosphate + UDPgalactose  (cytosol)
   Genes: GAL7 [YBR018C]

3. R_GALU
   D Glucose 1 phosphate + H + UTP ⇌ Diphosphate + UDPglucose  (cytosol)
   Genes: UGP1 [YKL035W] or YHL012W

4. Sucrose hydrolyzing enxyme  extracellular (R_SUCRe), EC 2.4.1.10, 2.4.1.4, 2.4.1.9
   H2O + Sucrose → D_Fructose + D_Glucose  (extracellular space)
   Genes: SUC2 [YIL162W]

Genes: GAL1, GAL7, UGP1, YHL012W, SUC2